Cardiolipin Biosynthesis CL(18:3(9Z,12Z,15Z)/20:1(11Z)/20:1(11Z)/20:4(8Z,11Z,14Z,17Z)) (SMP0099886, PW100909)

Organism: Drosophila melanogaster
Category: Metabolite Pathway / Metabolic

Description
Cardiolipin (CL) is an important component of the inner mitochondrial membrane where it constitutes about 20% of the total lipid composition. It is essential for the optimal function of numerous enzymes that are involved in mitochondrial energy metabolism (Wikipedia). Cardiolipin biosynthesis occurs mainly in the mitochondria, but there also exists an alternative synthesis route for CDP-diacylglycerol that takes place in the endoplasmic reticulum. This second route may supplement this pathway. All membrane-localized enzymes are coloured dark green in the image. First, dihydroxyacetone phosphate (or glycerone phosphate) from glycolysis is used by the cytosolic enzyme glycerol-3-phosphate dehydrogenase [NAD(+)] to synthesize sn-glycerol 3-phosphate. Second, the mitochondrial outer membrane enzyme glycerol-3-phosphate acyltransferase esterifies an acyl-group to the sn-1 position of sn-glycerol 3-phosphate to form 1-acyl-sn-glycerol 3-phosphate (lysophosphatidic acid or LPA). Third, the enzyme 1-acyl-sn-glycerol-3-phosphate acyltransferase converts LPA into phosphatidic acid (PA or 1,2-diacyl-sn-glycerol 3-phosphate) by esterifying an acyl-group to the sn-2 position of the glycerol backbone. PA is then transferred to the inner mitochondrial membrane to continue cardiolipin synthesis. Fourth, magnesium-dependent phosphatidate cytidylyltransferase catalyzes the conversion of PA into CDP-diacylglycerol. Fifth, CDP-diacylglycerol--glycerol-3-phosphate 3-phosphatidyltransferase synthesizes phosphatidylglycerophosphate (PGP). Sixth, phosphatidylglycerophosphatase and protein-tyrosine phosphatase dephosphorylates PGP to form phosphatidylglycerol (PG). Last, cardiolipin synthase catalyzes the synthesis of cardiolipin by transferring a phosphatidyl group from a second CDP-diacylglycerol to PG. It requires a divalent metal cation cofactor.

Reactions and transport
1. NADH + Dihydroxyacetone phosphate + Hydrogen Ion => NAD + Glycerol 3-phosphate; catalysed by Glycerol-3-phosphate dehydrogenase [NAD(+)], cytoplasmic (Gpdh)
2. alpha-Linolenoyl-CoA + Glycerol 3-phosphate => Coenzyme A + LPA(18:3(9Z,12Z,15Z)/0:0); catalysed by BcDNA.GH07066 (mino)
3. Gondoyl-CoA + LPA(18:3(9Z,12Z,15Z)/0:0) => Coenzyme A + PA(18:3(9Z,12Z,15Z)/20:1(11Z)); catalysed by 1-acyl-sn-glycerol-3-phosphate acyltransferase (Agpat1)
4. Transport: PA(18:3(9Z,12Z,15Z)/20:1(11Z)) [Mitochondrial Outer Membrane] => PA(18:3(9Z,12Z,15Z)/20:1(11Z)) [Mitochondrial Inner Membrane]
5. PA(18:3(9Z,12Z,15Z)/20:1(11Z)) + Cytidine triphosphate => CDP-DG(18:3(9Z,12Z,15Z)/20:1(11Z)) + Pyrophosphate; catalysed by Phosphatidate cytidylyltransferase (CdsA-RA); EC 2.7.7.41
6. CDP-DG(18:3(9Z,12Z,15Z)/20:1(11Z)) + Glycerol 3-phosphate => PGP(18:3(9Z,12Z,15Z)/20:1(11Z)) + Cytidine monophosphate; catalysed by CDP-diacylglycerol--glycerol-3-phosphate 3-phosphatidyltransferase (PL D); EC 2.7.8.5
7. PGP(18:3(9Z,12Z,15Z)/20:1(11Z)) + Water => PG(18:3(9Z,12Z,15Z)/20:1(11Z)) + Phosphate; catalysed by Phosphatidylglycerophosphatase and protein-tyrosine phosphatase 1 (PTPMT1)
8. CDP-DG(20:1(11Z)/20:4(8Z,11Z,14Z,17Z)) + PG(18:3(9Z,12Z,15Z)/20:1(11Z)) => Cytidine monophosphate + CL(18:3(9Z,12Z,15Z)/20:1(11Z)/20:1(11Z)/20:4(8Z,11Z,14Z,17Z)); catalysed by Probable cardiolipin synthase (CMP-forming) (CLS)

Linked pathways
Glycolysis via Dihydroxyacetone phosphate

Proteins
Phosphatidate cytidylyltransferase (CdsA-RA, B6IDT4); BcDNA.GH07066 (mino, Q9Y137); 1-acyl-sn-glycerol-3-phosphate acyltransferase (Agpat1, Q9VYJ4); Glycerol-3-phosphate dehydrogenase [NAD(+)], cytoplasmic (Gpdh, Q9VML0); CDP-diacylglycerol--glycerol-3-phosphate 3-phosphatidyltransferase (PL D, Q9VE36); Phosphatidylglycerophosphatase and protein-tyrosine phosphatase 1 (PTPMT1, Q9VCI6); Probable cardiolipin synthase (CMP-forming) (CLS, Q9VBN4)

Metabolites
CDP-DG(18:3(9Z,12Z,15Z)/20:1(11Z)); CDP-DG(20:1(11Z)/20:4(8Z,11Z,14Z,17Z)); CL(18:3(9Z,12Z,15Z)/20:1(11Z)/20:1(11Z)/20:4(8Z,11Z,14Z,17Z)); Coenzyme A; Cytidine monophosphate; Cytidine triphosphate; Dihydroxyacetone phosphate; Glycerol 3-phosphate; Gondoyl-CoA; Hydrogen Ion; LPA(18:3(9Z,12Z,15Z)/0:0); NAD; NADH; PA(18:3(9Z,12Z,15Z)/20:1(11Z)); PG(18:3(9Z,12Z,15Z)/20:1(11Z)); PGP(18:3(9Z,12Z,15Z)/20:1(11Z)); Phosphate; Pyrophosphate; Water; alpha-Linolenoyl-CoA

References
PMID 21676256, PMID 22409430, PMID 21985965, PMID 10731132, PMID 12537568, PMID 12537572